699186.6 (emmamglass/Bacterial_Pathogens_GENRE_Database): Terpenoid backbone biosynthesis
Organism: Enterococcus faecalis R712
14 reactions and 15 genes.
The model file names no subsystems; reactions are grouped by the subsystem or pathway that their identifiers have in BiGG, VMH, KEGG or MetaCyc, so a group may be only a fragment of its pathway.
Gene identifiers with a prefix, such as azz:DEW08_08080, appear to be sequence matches in KEGG and can belong to other species.

- 2-C-methyl-D-erythritol2-4-cyclodiphosphate + 2 Reducedferredoxin + 2 H+ <=> 1-Hydroxy-2-methyl-2-butenyl 4-diphosphate + 2 Oxidizedferredoxin + H2O in the cytosol. (E)-4-hydroxy-3-methylbut-2-en-1-yl-diphosphate:oxidized ferredoxin (EC 1.17.7.1), encoded by azz:DEW08_08080.
- NADH + H+ + 1-Hydroxy-2-methyl-2-butenyl 4-diphosphate => H2O + NAD + DMAPP in the cytosol. (E)-4-hydroxy-3-methylbut-2-en-1-yl diphosphate reductase (EC 1.17.1.2), encoded by sth:STH1670.
- DMAPP + Isopentenyldiphosphate => PPi + H+ + Geranyldiphosphate in the cytosol. (2E,6E)-farnesyl diphosphate synthetase (EC 2.5.1.1), encoded by efq:DR75_39.
- Isopentenyldiphosphate + Geranyldiphosphate => Farnesyldiphosphate + PPi + H+ in the cytosol. (2E,6E)-farnesyl diphosphate synthase (EC 2.5.1.10), encoded by efq:DR75_39.
- Isopentenyldiphosphate + Farnesyldiphosphate => Geranylgeranyl diphosphate + PPi + H+ in the cytosol. Trans,Trans-Farnesyl-Diphosphate:Isopentenyl-Diphosphate Farnesyltranstransferase (EC 2.5.1.29), encoded by efq:DR75_39.
- 4 Isopentenyldiphosphate + Farnesyldiphosphate => all-trans-Heptaprenyl diphosphate + 4 PPi + 4 H+ in the cytosol. Heppp Synthase (EC 2.5.1.30), encoded by efs:EFS1_2669 or efa:EF2057 or sth:STH903 or efa:EF3259.
- Isopentenyldiphosphate <=> DMAPP in the cytosol. Isopentenylpyrophosphate Isomerase (EC 5.3.3.2), encoded by efi:OG1RF_10628 or sti:Sthe_2006.
- NADPH + H+ + 1-Hydroxy-2-methyl-2-butenyl 4-diphosphate => H2O + NADP + Isopentenyldiphosphate in the cytosol. (E)-4-hydroxy-3-methylbut-2-en-1-yl diphosphate reductase (EC 1.17.1.2), encoded by sth:STH1670.
- trans,trans,cis-Geranylgeranyl diphosphate + 7 Isopentenyldiphosphate => 7 PPi + 7 H+ + Bactoprenyl diphosphate in the cytosol. Di-Trans,Poly-Cis-Decaprenyl-Diphosphate:Isopentenyl-Diphosphate (EC 2.5.1.31), encoded by efa:EF2495.
- 5-phosphomevalonate + ATP + H+ <=> 5-diphosphomevalonate + ADP in the cytosol. Atp:(R)-5-Phosphomevalonate Phosphotransferase (EC 2.7.4.2), encoded by efa:EF0902.
- 5-diphosphomevalonate + ATP => Isopentenyldiphosphate + ADP + Phosphate + CO2 in the cytosol. Atp:(R)-5-Diphosphomevalonate Carboxy-Lyase (Adding Atp; Isopentenyl-Diphosphate-Forming) (EC 4.1.1.33), encoded by efl:EF62_1276.
- CMP + 2-C-methyl-D-erythritol2-4-cyclodiphosphate => 2-phospho-4--cytidine5-diphospho-2-C-methyl-D-erythritol in the cytosol. 2-C-methyl-D-erythritol 2,4-cyclodiphosphate synthase (EC 4.6.1.12), encoded by efa:EF0042.
- 4--cytidine5-diphospho-2-C-methyl-D-erythritol + ATP <=> ADP + H+ + 2-phospho-4--cytidine5-diphospho-2-C-methyl-D-erythritol in the cytosol. Cdp-Me Kinase (EC 2.7.1.148), encoded by efa:EF0051.
- 2 NAD + CoA + Mevalonic acid <=> 2 NADH + 2 H+ + HMG-CoA in the cytosol. Hydroxymethylglutaryl-Coa Reductase (EC 1.1.1.88), encoded by efa:EF1364.